# De Novo Triacylglycerol Biosynthesis TG(21:0/14:0/12:0) (SMP0158325)

Organism: Bos taurus
Category: Metabolite Pathway / Metabolic
Propagated by homology from SMP0026344

## Description
A triglyceride (TG, triacylglycerol, TAG, or triacylglyceride) is an ester derived from glycerol and three fatty acids. Triglycerides are the main constituents of body fat in humans and other animals, as well as vegetable fat. They are also present in the blood to enable the bidirectional transference of adipose fat and blood glucose from the liver, and are a major component of human skin oils. (Wikipedia) De novo biosynthesis of triglycerides is also known as the phosphatidic acid pathway, and it is mainly associated with the liver and adipose tissue. All membrane-localized enzymes are coloured dark green in the image. First, dihydroxyacetone phosphate (or glycerone phosphate) from glycolysis is used by the cytosolic enzyme glycerol-3-phosphate dehydrogenase [NAD(+)] to synthesize sn-glycerol 3-phosphate. Second, the mitochondrial outer membrane enzyme glycerol-3-phosphate acyltransferase esterifies an acyl-group to the sn-1 position of sn-glycerol 3-phosphate to form 1-acyl-sn-glycerol 3-phosphate (lysophosphatidic acid or LPA). The next three steps are localized to the endoplasmic reticulum membrane. The enzyme 1-acyl-sn-glycerol-3-phosphate acyltransferase converts LPA into phosphatidic acid (1,2-diacyl-sn-glycerol 3-phosphate) by esterifying an acyl-group to the sn-2 position of the glycerol backbone. Next, magnesium-dependent phosphatidate phosphatase catalyzes the conversion of phosphatidic acid into diacylglycerol. Last, the enzyme diacylglycerol O-acyltransferase synthesizes triacylglycerol from diacylglycerol and a fatty acyl-CoA.

## Proteins
Glycerol-3-phosphate dehydrogenase [NAD(+)], cytoplasmic (GPD1, Q5EA88)

## Metabolites
Coenzyme A; DG(21:0/14:0/0:0); Dihydroxyacetone phosphate; Glycerol 3-phosphate; Heneicosanoyl-CoA; Hydrogen Ion; Lauroyl-CoA; LysoPA(21:0/0:0); NAD; NADH; PA(21:0/14:0); Phosphate; Tetradecanoyl-CoA ; TG(21:0/14:0/12:0); Water

## Reactions among these elements
1. Dihydroxyacetone phosphate + NADH => Glycerol 3-phosphate + NAD; catalyst: Glycerol-3-phosphate dehydrogenase [NAD(+)], cytoplasmic (GPD1)
2. Heneicosanoyl-CoA + Glycerol 3-phosphate => Coenzyme A + LysoPA(21:0/0:0); catalyst: Glycerol-3-phosphate acyltransferase (GNPAT)
3. LysoPA(21:0/0:0) + Tetradecanoyl-CoA  => Coenzyme A + PA(21:0/14:0); catalyst: 1-Acyl-sn-glycerol-3-phosphate acyltransferase (AGPAT1)
4. PA(21:0/14:0) + Water => DG(21:0/14:0/0:0) + Phosphate; catalyst: Phosphatidate phosphatase
5. DG(21:0/14:0/0:0) + Lauroyl-CoA => TG(21:0/14:0/12:0) + Coenzyme A; catalyst: Diacylglycerol O-acyltransferase

## References
PMID 16305752, PMID 16276094, PMID 11860120, PMID 19393038, PMID 11827942, PMID 12077321